One subsystem of Generic genome-scale metabolic model of Homo sapiens (QuantitativeBiology/ai-hackathon-humangem), a genome-scale metabolic model of Homo sapiens: 43 reactions and 69 genes.

- ethanol + NAD+ => acetaldehyde + H+ + NADH in the cytosol. ethanol:NAD+ oxidoreductase (EC 1.1.1.1, 1.1.1.71), encoded by ADH6 or ADH1A or ADH7 or ADH1B or ADH5 or ADH4 or ADH1C. PMID 10868354, 12491384, 12818203, 14674758, 15289102, 15299346, 15327949, 15682493, 15713978.
- acetaldehyde + H2O + NADP+ => acetate + 2 H+ + NADPH in the cytosol. Acetaldehyde:NADP+ oxidoreductase (EC 1.2.1.5), encoded by ALDH3B1 or ALDH3A1 or ALDH3B2. PMID 16411662, 2060039, 7779080, 8155713, 8605195, 9228057.
- acetate + ATP + CoA => acetyl-CoA + AMP + PPi in the cytosol. Acetate:CoA ligase (AMP-forming) (EC 6.2.1.1), encoded by ACSS2. PMID 10843999, 11150295, 2884217, 4737256, 5995.
- acetate + ATP + H+ => acetyl adenylate + PPi in the cytosol. ATP:acetate adenylyltransferase (EC 6.2.1.1), encoded by ACSS2. PMID 10843999, 14086739, 238571, 2901103.
- acetyl adenylate + CoA => acetyl-CoA + AMP + H+ in the cytosol. acetyl adenylate:CoA acetyltransferase (EC 6.2.1.1), encoded by ACSS2. PMID 10843999, 14086739, 238571, 2901103.
- ethanol + NADP+ => acetaldehyde + H+ + NADPH in the cytosol. Ethanol:NADP+ oxidoreductase (EC 1.1.1.2), encoded by AKR1A1.
- H+ + NADH + pyruvate <=> L-lactate + NAD+ in the peroxisome. (S)-Lactate:NAD+ oxidoreductase (EC 1.1.1.27), encoded by LDHB or LDHA. PMID 12042361, 17045662, 7449128, 9927705, 25247702.
- DHAP + erythrose-4-phosphate => sedoheptulose-1,7-bisphosphate in the cytosol. sedoheptulose 1,7-bisphosphate D-glyceraldehyde-3-phosphate-lyase (EC 4.1.2.13), encoded by ALDOC or ALDOB. PMID 10214945, 2198022, 4052378, 4084320, 6952783.
- H2O + methylglyoxal + NADP+ => 2 H+ + NADPH + pyruvate in the cytosol. 2-Oxopropanal:NADP+ oxidoreductase (EC 1.2.1.49), no gene assigned. PMID 20958, 4383524, 4391087, 6014, 7107625, 7107626, 7144586, 7763257, 7993370.
- H+ + NADH + pyruvate <=> L-lactate + NAD+ in the cytosol. (S)-Lactate:NAD+ oxidoreductase (EC 1.1.1.27), encoded by LDHB or LDHA or LDHC or LDHAL6A or LDHAL6B. PMID 12042361, 17045662, 7449128, 9927705.
- 2-phospho-D-glycerate <=> H2O + PEP in the cytosol. 2-phospho-D-glycerate hydro-lyase (phosphoenolpyruvate-forming) (EC 4.2.1.11), encoded by ENO1 or ENO3 or ENO2. PMID 3536714, 7357031.
- ADP + H+ + PEP => ATP + pyruvate in the cytosol. ATP:pyruvate 2-O-phosphotransferase (EC 2.7.1.40), encoded by PKM or PKLR. PMID 1009117, 7154942.
- 2-phospho-D-glycerate <=> 3-phospho-D-glycerate in the cytosol. D-phosphoglycerate 2,3-phosphomutase (EC 5.4.2.11), encoded by PGAM2 or PGAM1 or BPGM or PGAM4. PMID 2840859, 6322090, 9688259.
- 1,3-bisphospho-D-glycerate + ADP <=> 3-phospho-D-glycerate + ATP in the cytosol. ATP:3-phospho-D-glycerate 1-phosphotransferase (EC 2.7.2.3), encoded by CRISP3 or PGK1 or PGK2. PMID 367367, 4203909.
- 1,3-bisphospho-D-glycerate + H2O => 3-phospho-D-glycerate + H+ + Pi in the cytosol. 3-Phospho-D-glyceroyl phosphate phosphohydrolase (EC 3.6.1.7), encoded by ACYP1 or ACYP2.
- 1,3-bisphospho-D-glycerate => 2,3-bisphospho-D-glycerate + H+ in the cytosol. 3-phospho-D-glycerate 1,2-phosphomutase (EC 5.4.2.11, 5.4.2.4), encoded by PGAM2 or PGAM1 or BPGM or PGAM4.
- 2,3-bisphospho-D-glycerate + H2O => 3-phospho-D-glycerate + Pi in the cytosol. 2,3-bisphospho-D-glycerate 2-phosphohydrolase (EC 3.6.1.7), encoded by ACYP1 or ACYP2.
- 1,3-bisphospho-D-glycerate + H+ + NADH <=> D-glyceraldehyde 3-phosphate + NAD+ + Pi in the cytosol. D-glyceraldehyde-3-phosphate:NAD+ oxidoreductase (phosphorylating) (EC 1.2.1.12), encoded by GAPDHS or GAPDH. PMID 12027953, 14993695, 3370218, 7144574.
- DHAP + D-glyceraldehyde 3-phosphate <=> fructose-1,6-bisphosphate in the cytosol. fructose-bisphosphate aldolase (DHAP) (EC 4.1.2.13), encoded by ALDOC or ALDOB or ALDOA. PMID 10641038, 10797566, 12417303, 12676688, 1392515, 2752067.
- fructose-1,6-bisphosphate + H2O => fructose-6-phosphate + Pi in the cytosol. D-Fructose-1,6-bisphosphate 1-phosphohydrolase (EC 3.1.3.11), encoded by FBP2 or FBP1. PMID 15295071, 214743, 3032541.
- fructose-6-phosphate + UTP => fructose-1,6-bisphosphate + H+ + UDP in the cytosol. UTP:D-fructose-6-phosphate 1-phosphotransferase (EC 2.7.1.11), encoded by PFKP or PFKL or PFKM. PMID 11945275, 4276999.
- ATP + fructose-6-phosphate => ADP + fructose-1,6-bisphosphate + H+ in the cytosol. ATP:D-fructose-6-phosphate 1-phosphotransferase (EC 2.7.1.11), encoded by PFKP or PFKL or PFKM. PMID 12049998, 5667967.
- fructose-6-phosphate <=> glucose-6-phosphate in the cytosol. D-glucose-6-phosphate aldose-ketose-isomerase (EC 5.3.1.9), encoded by GPI. PMID 2272676, 2843500.
- glucose-1-phosphate <=> glucose-6-phosphate in the cytosol. alpha-D-glucose 1,6-phosphomutase (EC 5.4.2.2, 5.4.2.5, 5.4.2.6), encoded by PGM1 or PGM2. PMID 600270.
- DHAP <=> D-glyceraldehyde 3-phosphate in the cytosol. D-glyceraldehyde-3-phosphate aldose-ketose-isomerase (EC 5.3.1.1), encoded by TPI1. PMID 1168838, 15262334, 15522269, 1959537, 2339591.
- acetaldehyde + H2O + NAD+ => acetate + 2 H+ + NADH in the mitochondria. Acetaldehyde:NAD+ oxidoreductase (EC 1.2.1.3), encoded by ALDH3A2 or ALDH2 or ALDH1B1 or ALDH9A1 or ALDH7A1.
- acetate + ATP + CoA => acetyl-CoA + AMP + PPi in the mitochondria. Acetate:CoA ligase (AMP-forming) (EC 6.2.1.1), encoded by ACSS3 or ACSS1. PMID 10843999, 11150295, 2884217, 4737256, 5995.
- ethanol + H2O2 => acetaldehyde + 2 H2O in the peroxisome. catalase (ethanol) (EC 1.11.1.6), encoded by CAT.
- ethanol + H+ + NADPH + O2 => acetaldehyde + 2 H2O + NADP+ in the cytosol. cytochrome P450 (ethanol) (EC 1.14.14.1), encoded by CYP2E1.
- alpha-D-glucose => beta-D-glucose in the nucleus. MAR20035 (EC 5.1.3.3), encoded by GALM.
- alpha-D-glucose => beta-D-glucose in the cytosol. MAR20036 (EC 5.1.3.3), encoded by GALM.
- beta-D-glucose <=> glucose in the cytosol. D-glucose 1-epimerase (EC 5.1.3.3), encoded by GALM.
- ATP + glucose => ADP + glucose-6-phosphate + H+ in the cytosol. ATP:D-glucose 6-phosphotransferase (EC 2.7.1.1, 2.7.1.2, 2.7.1.147), encoded by GCK or HKDC1 or HK1 or HK2 or HK3. PMID 16906315, 7061426, 7150652, 8717435.
- ADP + glucose => AMP + glucose-6-phosphate + H+ in the cytosol. ADP:D-glucose 6-phosphotransferase (EC 2.7.1.147), encoded by ADPGK.
- H2O + NADP+ + octanal => 2 H+ + NADPH + octanoic acid in the cytosol. MAR20037 (EC 1.2.1.3, 1.2.1.5), encoded by ALDH3B1.
- H2O + NADP+ + hexanal => 2 H+ + hexanoic acid + NADPH in the cytosol. MAR20040 (EC 1.2.1.3, 1.2.1.5), encoded by ALDH3B1.
- 4-hydroxy-2-nonenal + H2O + NADP+ => 2 H+ + NADPH + (E)-4-hydroxynon-2-enoate in the cytosol. MAR20041 (EC 1.2.1.-), encoded by ALDH3B1.
- H2O + NADP+ + (2E)-octenal => 2 H+ + NADPH + (2E)-octenoate in the cytosol. MAR20042 (EC 1.2.1.5), encoded by ALDH3B1.
- H2O + NAD+ + (2E)-octenal => 2 H+ + NADH + (2E)-octenoate in the cytosol. MAR20043 (EC 1.2.1.-), encoded by ALDH3B1.
- 2-(alpha-hydroxyethyl)thiamine-diphosphate + lipoamide => S-acetyldihydrolipoamide + thiamin-PP in the mitochondria. MAR20069, encoded by (PDHA1 and PDHB and DLAT) or (PDHA2 and PDHB and DLAT).
- CoA + S-acetyldihydrolipoamide => acetyl-CoA + dihydrolipoamide in the mitochondria. acetyl-CoA:enzyme N6-(dihydrolipoyl)lysine S-acetyltransferase (EC 2.3.1.12), encoded by PDHX and DLAT. PMID 12108679, 14741190.
- glucose-6-phosphate + H2O => glucose + Pi in the endoplasmic reticulum. D-Glucose-6-phosphate phosphohydrolase (EC 3.1.3.9), encoded by G6PC1 or G6PC3 or G6PC2. PMID 12101013, 12485600, 1662952, 6291517, 6321405, 6935637.
- carbamoyl-phosphate + glucose => CO2 + glucose-6-phosphate + NH3 in the endoplasmic reticulum. glucose-6-phosphatase (carbamoyl-phosphate) (EC 3.1.3.9), encoded by G6PC2.

Genes: ADH6, ADH1A, ADH7, ADH1B, ADH5, ADH4, ADH1C, AKR1A1, ACSS2, ACSS3, ACSS1, LDHB, LDHA, ALDH3B1, ALDH3A1, ALDH3B2, PFKP, PFKL, PFKM, ALDOC, ALDOB, PKM, PKLR, ENO1, ENO3, ENO2, PGAM2, PGAM1, BPGM, PGAM4, CRISP3, PGK1, PGK2, ACYP1, ACYP2, GAPDHS, GAPDH, ALDOA, FBP2, FBP1, GPI, LDHC, LDHAL6A, LDHAL6B, TPI1, GCK, HKDC1, HK1, HK2, HK3, PGM1, PGM2, G6PC1, G6PC3, G6PC2, PDHX, DLAT, GALM, ADPGK, ALDH3A2, ALDH2, ALDH1B1, ALDH9A1, ALDH7A1, CAT, CYP2E1, PDHA1, PDHB, PDHA2

Subsystem: Glycolysis / Gluconeogenesis